De Novo Triacylglycerol Biosynthesis TG(16:1(9Z)/20:5(5Z,8Z,11Z,14Z,17Z)/24:1(15Z)) (SMP0021614, PW022489)

Organism: Homo sapiens
Category: Metabolic

Steps
1. NADH + Dihydroxyacetone phosphate + Hydrogen Ion => NAD + Glycerol 3-phosphate; catalysed by Glycerol-3-phosphate dehydrogenase [NAD(+)], cytoplasmic (GPD1)
2. Palmitoleyl-CoA + Glycerol 3-phosphate => Coenzyme A + LPA(16:1(9Z)/0:0); catalysed by Glycerol-3-phosphate acyltransferase 1, mitochondrial (GPAM)
3. Eicosapentaenoyl-CoA + LPA(16:1(9Z)/0:0) => Coenzyme A + PA(16:1(9Z)/20:5(5Z,8Z,11Z,14Z,17Z)); catalysed by 1-acyl-sn-glycerol-3-phosphate acyltransferase alpha (AGPAT1)
4. Water + PA(16:1(9Z)/20:5(5Z,8Z,11Z,14Z,17Z)) => DG(16:1(9Z)/20:5(5Z,8Z,11Z,14Z,17Z)/0:0) + Phosphate; catalysed by Phosphatidate phosphatase LPIN1 (LPIN1)
5. Nervonoyl-CoA + DG(16:1(9Z)/20:5(5Z,8Z,11Z,14Z,17Z)/0:0) => Coenzyme A + TG(16:1(9Z)/20:5(5Z,8Z,11Z,14Z,17Z)/24:1(15Z)); catalysed by Diacylglycerol O-acyltransferase 1 (DGAT1)

Linked pathways
Glycolysis via Dihydroxyacetone phosphate

Proteins
Glycerol-3-phosphate acyltransferase 1, mitochondrial (GPAM, Q9HCL2); Glycerol-3-phosphate dehydrogenase [NAD(+)], cytoplasmic (GPD1, P21695); 1-acyl-sn-glycerol-3-phosphate acyltransferase alpha (AGPAT1, Q99943); Diacylglycerol O-acyltransferase 1 (DGAT1, O75907); Phosphatidate phosphatase LPIN1 (LPIN1, Q14693)

Metabolites
Coenzyme A; DG(16:1(9Z)/20:5(5Z,8Z,11Z,14Z,17Z)/0:0); Dihydroxyacetone phosphate; Eicosapentaenoyl-CoA; Glycerol 3-phosphate; Hydrogen Ion; LPA(16:1(9Z)/0:0); NAD; NADH; Nervonoyl-CoA; PA(16:1(9Z)/20:5(5Z,8Z,11Z,14Z,17Z)); Palmitoleyl-CoA; Phosphate; TG(16:1(9Z)/20:5(5Z,8Z,11Z,14Z,17Z)/24:1(15Z)); Water

Summary
A triglyceride (TG, triacylglycerol, TAG, or triacylglyceride) is an ester derived from glycerol and three fatty acids. Triglycerides are the main constituents of body fat in humans and other animals, as well as vegetable fat. They are also present in the blood to enable the bidirectional transference of adipose fat and blood glucose from the liver, and are a major component of human skin oils. (Wikipedia) De novo biosynthesis of triglycerides is also known as the phosphatidic acid pathway, and it is mainly associated with the liver and adipose tissue. All membrane-localized enzymes are coloured dark green in the image. First, dihydroxyacetone phosphate (or glycerone phosphate) from glycolysis is used by the cytosolic enzyme glycerol-3-phosphate dehydrogenase [NAD(+)] to synthesize sn-glycerol 3-phosphate. Second, the mitochondrial outer membrane enzyme glycerol-3-phosphate acyltransferase esterifies an acyl-group to the sn-1 position of sn-glycerol 3-phosphate to form 1-acyl-sn-glycerol 3-phosphate (lysophosphatidic acid or LPA). The next three steps are localized to the endoplasmic reticulum membrane. The enzyme 1-acyl-sn-glycerol-3-phosphate acyltransferase converts LPA into phosphatidic acid (1,2-diacyl-sn-glycerol 3-phosphate) by esterifying an acyl-group to the sn-2 position of the glycerol backbone. Next, magnesium-dependent phosphatidate phosphatase catalyzes the conversion of phosphatidic acid into diacylglycerol. Last, the enzyme diacylglycerol O-acyltransferase synthesizes triacylglycerol from diacylglycerol and a fatty acyl-CoA.

References
PMID 18238778, PMID 21873652, PMID 16214399, PMID 8944226, PMID 24549054, PMID 7772607, PMID 14702039, PMID 17974005